One subsystem of TBhypo3463Balanced (celawson87/reverseEcology), a genome-scale metabolic model of an organism or community that the file does not name: 29 reactions and 4 genes.

- H+ + hexadecanoyl-acp + Malonyl-acyl-carrierprotein- → ACP + CO2 + 3-Oxooctodecanoyl-ACP in the cytoplasm. 3-Oxooctodecanoyl-ACP:malonyl-[acyl-carrier-protein] C-acyltransferase (decarboxylating) (EC 2.3.1.0), encoded by kb|g.234903.CDS.565 and kb|g.234903.CDS.563.
- CoA + apo-ACP ⇌ ACP + Adenosine 3-5-bisphosphate in the cytoplasm. CoA:apo-[acyl-carrier-protein] pantetheinephosphotransferase (EC 2.7.8.7), encoded by kb|g.234903.CDS.333.
- Acetyl-CoA + ACP ⇌ CoA + Acetyl-ACP in the cytoplasm. acetyl-CoA:[acyl-carrier-protein] S-acetyltransferase (EC 2.3.1.179, 2.3.1.180, 2.3.1.38, 2.3.1.41, 2.3.1.85, 2.3.1.86), encoded by kb|g.234903.CDS.565 and kb|g.234903.CDS.563.
- H+ + Malonyl-acyl-carrierprotein- + Acetyl-ACP → ACP + CO2 + Acetoacetyl-ACP in the cytoplasm. Acyl-[acyl-carrier-protein]:malonyl-[acyl-carrier-protein] (EC 2.3.1.41, 2.3.1.85, 2.3.1.86, 2.3.1.179, 2.3.1.180), encoded by kb|g.234903.CDS.565 and kb|g.234903.CDS.563.
- H+ + Malonyl-acyl-carrierprotein- + Butyryl-ACP → ACP + CO2 + 3-Oxohexanoyl-[acp] in the cytoplasm. butyryl-[acyl-carrier protein]:malonyl-[acyl-carrier-protein] (EC 2.3.1.41, 2.3.1.85, 2.3.1.86, 2.3.1.179, 2.3.1.180), encoded by kb|g.234903.CDS.565 and kb|g.234903.CDS.563.
- H+ + Malonyl-acyl-carrierprotein- + Hexanoyl-ACP → ACP + 3-oxooctanoyl-acp + CO2 in the cytoplasm. hexanoyl-[acyl-carrier protein]:malonyl-[acyl-carrier-protein] (EC 2.3.1.41, 2.3.1.85, 2.3.1.86, 2.3.1.179, 2.3.1.180), encoded by kb|g.234903.CDS.565 and kb|g.234903.CDS.563.
- H+ + Malonyl-acyl-carrierprotein- + 9-methyl-decanoyl-ACP → ACP + CO2 + 11-methyl-3-oxo-dodecanoyl-ACP in the cytoplasm. 9-methyl-decanoyl-ACP:malonyl-[acyl-carrier-protein] C-acyltransferase (decarboxylating) (EC 2.3.1.0), encoded by kb|g.234903.CDS.565 and kb|g.234903.CDS.563.
- H+ + Malonyl-acyl-carrierprotein- + 4-methyl-hexanoyl-ACP → ACP + CO2 + 6-methyl-3-oxo-octanoyl-ACP in the cytoplasm. 4-methyl-hexanoyl-ACP:malonyl-[acyl-carrier-protein] C-acyltransferase (decarboxylating) (EC 2.3.1.0), encoded by kb|g.234903.CDS.565 and kb|g.234903.CDS.563.
- H+ + Malonyl-acyl-carrierprotein- + 2-methylbutyryl-ACP → ACP + CO2 + 4-methyl-3-oxo-hexanoyl-ACP in the cytoplasm. 4-methyl-3-oxo-hexanoyl-ACP:malonyl-[acyl-carrier-protein] C-acyltransferase (decarboxylating) (EC 2.3.1.0), encoded by kb|g.234903.CDS.565 and kb|g.234903.CDS.563.
- H+ + Malonyl-acyl-carrierprotein- + 6-methyl-octanoyl-ACP → ACP + CO2 + 8-methyl-3-oxo-decanoyl-ACP in the cytoplasm. 6-methyl-octanoyl-ACP:malonyl-[acyl-carrier-protein] C-acyltransferase (decarboxylating) (EC 2.3.1.0), encoded by kb|g.234903.CDS.565 and kb|g.234903.CDS.563.
- H+ + Malonyl-acyl-carrierprotein- + 6-methyl-heptanoyl-ACP → ACP + CO2 + 8-methyl-3-oxo-nonanoyl-ACP in the cytoplasm. 6-methyl-heptanoyl-ACP:malonyl-[acyl-carrier-protein] C-acyltransferase (decarboxylating) (EC 2.3.1.0), encoded by kb|g.234903.CDS.565 and kb|g.234903.CDS.563.
- H+ + Malonyl-acyl-carrierprotein- + 8-methyl-nonanoyl-ACP → ACP + 10-methyl-3-oxo-undecanoyl-ACP + CO2 in the cytoplasm. 8-methyl-nonanoyl-ACP:malonyl-[acyl-carrier-protein] C-acyltransferase (decarboxylating) (EC 2.3.1.0), encoded by kb|g.234903.CDS.565 and kb|g.234903.CDS.563.
- H+ + Malonyl-acyl-carrierprotein- + 7-methyl-octanoyl-ACP → ACP + CO2 + 9-methyl-3-oxo-decanoyl-ACP in the cytoplasm. 7-methyl-octanoyl-ACP:malonyl-[acyl-carrier-protein] C-acyltransferase (decarboxylating) (EC 2.3.1.0), encoded by kb|g.234903.CDS.565 and kb|g.234903.CDS.563.
- H+ + Malonyl-acyl-carrierprotein- + Dodecanoyl-ACP → ACP + CO2 + 3-oxotetradecanoyl-acp in the cytoplasm. dodecanoyl-[acyl-carrier-protein]:malonyl-[acyl-carrier-protein] (EC 2.3.1.41, 2.3.1.85, 2.3.1.86, 2.3.1.179, 2.3.1.180), encoded by kb|g.234903.CDS.565 and kb|g.234903.CDS.563.
- H+ + Malonyl-acyl-carrierprotein- + 4-methyl-pentanoyl-ACP → ACP + CO2 + 6-methyl-3-oxo-heptanoyl-ACP in the cytoplasm. 4-methyl-pentanoyl-ACP:malonyl-[acyl-carrier-protein] C-acyltransferase (decarboxylating) (EC 2.3.1.0), encoded by kb|g.234903.CDS.565 and kb|g.234903.CDS.563.
- H+ + Malonyl-acyl-carrierprotein- + Decanoyl-ACP → ACP + CO2 + 3-oxododecanoyl-acp in the cytoplasm. Decanoyl-[acyl-carrier protein]:malonyl-[acyl-carrier-protein] (EC 2.3.1.41, 2.3.1.85, 2.3.1.86, 2.3.1.179, 2.3.1.180), encoded by kb|g.234903.CDS.565 and kb|g.234903.CDS.563.
- H+ + Malonyl-acyl-carrierprotein- + Myristoyl-ACP → ACP + CO2 + 3-oxohexadecanoyl-acp in the cytoplasm. Tetradecanoyl-[acyl-carrier protein]:malonyl-[acyl-carrier-protein] (EC 2.3.1.41, 2.3.1.85, 2.3.1.86, 2.3.1.179, 2.3.1.180), encoded by kb|g.234903.CDS.565 and kb|g.234903.CDS.563.
- H+ + Malonyl-acyl-carrierprotein- + 5-methyl-hexanoyl-ACP → ACP + CO2 + 7-methyl-3-oxo-octanoyl-ACP in the cytoplasm. 5-methyl-hexanoyl-ACP:malonyl-[acyl-carrier-protein] C-acyltransferase (decarboxylating) (EC 2.3.1.0), encoded by kb|g.234903.CDS.565 and kb|g.234903.CDS.563.
- H+ + Malonyl-acyl-carrierprotein- + 12-methyl-tridecanoyl-ACP → ACP + CO2 + 14-methyl-3-oxo-pentadecanoyl-ACP in the cytoplasm. 12-methyl-tridecanoyl-ACP:malonyl-[acyl-carrier-protein] C-acyltransferase (decarboxylating) (EC 2.3.1.0), encoded by kb|g.234903.CDS.565 and kb|g.234903.CDS.563.
- H+ + Malonyl-acyl-carrierprotein- + 8-methyl-decanoyl-ACP → ACP + 10-methyl-3-oxo-dodecanoyl-ACP + CO2 in the cytoplasm. 8-methyl-decanoyl-ACP:malonyl-[acyl-carrier-protein] C-acyltransferase (decarboxylating) (EC 2.3.1.0), encoded by kb|g.234903.CDS.565 and kb|g.234903.CDS.563.
- H+ + Malonyl-acyl-carrierprotein- + 11-methyl-dodecanoyl-ACP → ACP + CO2 + 13-methyl-3-oxo-tetra-decanoyl-ACP in the cytoplasm. 11-methyl-dodecanoyl-ACP:malonyl-[acyl-carrier-protein] C-acyltransferase (decarboxylating) (EC 2.3.1.0), encoded by kb|g.234903.CDS.565 and kb|g.234903.CDS.563.
- H+ + 10-methyl-undecanoyl-ACP + Malonyl-acyl-carrierprotein- → ACP + CO2 + 12-methyl-3-oxo-tridecanoyl-ACP in the cytoplasm. 10-methyl-undecanoyl-ACP:malonyl-[acyl-carrier-protein] C-acyltransferase (decarboxylating) (EC 2.3.1.0), encoded by kb|g.234903.CDS.565 and kb|g.234903.CDS.563.
- H+ + isobutyryl-ACP + Malonyl-acyl-carrierprotein- → ACP + CO2 + 4-methyl-3-oxo-pentanoyl-ACP in the cytoplasm. 2-methylpropionyl-ACP:malonyl-[acyl-carrier-protein] C-acyltransferase (decarboxylating) (EC 2.3.1.0), encoded by kb|g.234903.CDS.565 and kb|g.234903.CDS.563.
- H+ + Malonyl-acyl-carrierprotein- + 13-methyl-tetra-decanoyl-ACP → ACP + CO2 + 15-methyl-3-oxo-hexa-decanoyl-ACP in the cytoplasm. 13-methyl-tetra-decanoyl-ACP:malonyl-[acyl-carrier-protein] C-acyltransferase (decarboxylating) (EC 2.3.1.0), encoded by kb|g.234903.CDS.565 and kb|g.234903.CDS.563.
- H+ + Malonyl-acyl-carrierprotein- + 10-methyl-dodecanoyl-ACP → ACP + CO2 + 12-methyl-3-oxo-tetra-decanoyl-ACP in the cytoplasm. 10-methyl-dodecanoyl-ACP:malonyl-[acyl-carrier-protein] C-acyltransferase (decarboxylating) (EC 2.3.1.0), encoded by kb|g.234903.CDS.565 and kb|g.234903.CDS.563.
- ATP + H2CO3 + Holo-[carboxylase] ⇌ ADP + H+ + Phosphate + Carboxybiotin-carboxyl-carrier protein in the cytoplasm. biotin-carboxyl-carrier-protein:carbon-dioxide ligase (ADP-forming) (EC 6.3.4.14), encoded by kb|g.234903.CDS.442 and kb|g.234903.CDS.442 and unknown genes.
- H+ + Malonyl-acyl-carrierprotein- + 12-methyl-tetra-decanoyl-ACP → ACP + CO2 + 14-methyl-3-oxo-hexa-decanoyl-ACP in the cytoplasm. 12-methyl-tetra-decanoyl-ACP:malonyl-[acyl-carrier-protein] C-acyltransferase (decarboxylating) (EC 2.3.1.0), encoded by kb|g.234903.CDS.565 and kb|g.234903.CDS.563.
- H+ + Malonyl-acyl-carrierprotein- + isovaleryl-ACP → ACP + CO2 + 5-methyl-3-oxo-hexanoyl-ACP in the cytoplasm. 3-methylbutanoyl-ACP:malonyl-[acyl-carrier-protein] C-acyltransferase (decarboxylating) (EC 2.3.1.0), encoded by kb|g.234903.CDS.565 and kb|g.234903.CDS.563.
- H+ + Malonyl-acyl-carrierprotein- + Octanoyl-ACP → ACP + CO2 + 3-oxodecanoyl-acp in the cytoplasm. Octanoyl-[acyl-carrier protein]:malonyl-[acyl-carrier-protein] (EC 2.3.1.41, 2.3.1.85, 2.3.1.86, 2.3.1.179, 2.3.1.180), encoded by kb|g.234903.CDS.565 and kb|g.234903.CDS.563.

Subsystem: Fatty Acid Biosynthesis FASII